type I lipoteichoic acid biosynthesis (S. aureus) in Serinicoccus marinus
Subsystem of Serinicoccus-marinus (paromita98/RECONSTRUCTION-OF-GENOME-SCALE-METABOLIC-MODEL), a genome-scale metabolic model of Serinicoccus marinus. It holds 33 reactions.

1. CDPdiacylglycerol:sn-glycerol-3-phosphate 3-phosphatidyltransferase, EC 2.7.8.5
   Glycerol-3-phosphate + CDP-diacylglycerol <-> CMP + Phosphatidylglycerophosphate  (cytosol)

2. Phosphatidylglycerophosphate phosphohydrolase, EC 3.1.3.27
   H2O + Phosphatidylglycerophosphate -> Phosphate + H+ + Phosphatidylglycerol  (cytosol)

3. Phosphatidylglycerol phosphate phosphatase (Ecoli), EC 3.1.3.27
   H2O + Phosphatidylglycerophosphate -> Phosphate + H+ + Phospatidylglycerol (Ecoli)  (cytosol)

4. Phosphatidylglycerol synthase (n-C12:0), EC 2.7.8.5
   Glycerol-3-phosphate + CDP-1,2-didodecanoylglycerol -> CMP + Phosphatidylglycerophosphate didodecanoyl  (cytosol)

5. phosphatidylglycerol phosphate phosphatase (n-C14:0), EC 3.1.3.27
   H2O + Phosphatidylglycerophosphate didodecanoyl -> Phosphate + H+ + Phosphatidylglycerol didodecanoyl  (cytosol)

6. Phosphatidylglycerol synthase (n-C14:0), EC 2.7.8.5
   Glycerol-3-phosphate + CDP-1,2-ditetradecanoylglycerol -> CMP + Phosphatidylglycerophosphate ditetradecanoyl  (cytosol)

7. phosphatidylglycerol phosphate phosphatase (n-C14:0), EC 3.1.3.27
   H2O + Phosphatidylglycerophosphate ditetradecanoyl -> Phosphate + H+ + Phosphatidylglycerol ditetradecanoyl  (cytosol)

8. Phosphatidylglycerol synthase (n-C14:1), EC 2.7.8.5
   Glycerol-3-phosphate + CDP-1,2-ditetradec-7-enoylglycerol -> CMP + Phosphatidylglycerophosphate ditetradec-7-enoyl  (cytosol)

9. phosphatidylglycerol phosphate phosphatase (n-C14:1), EC 3.1.3.27
   H2O + Phosphatidylglycerophosphate ditetradec-7-enoyl -> Phosphate + H+ + Phosphatidylglycerol ditetradec-7-enoyl  (cytosol)

10. Phosphatidylglycerol synthase (n-C16:0), EC 2.7.8.5
   Glycerol-3-phosphate + CDP-1,2-dihexadecanoylglycerol -> CMP + Phosphatidylglycerophosphate dihexadecanoyl  (cytosol)

11. phosphatidylglycerol phosphate phosphatase (n-C16:0), EC 3.1.3.27
   H2O + Phosphatidylglycerophosphate dihexadecanoyl -> Phosphate + H+ + Phosphatidylglycerol dihexadecanoyl  (cytosol)

12. Phosphatidylglycerol synthase (n-C16:1), EC 2.7.8.5
   Glycerol-3-phosphate + CDP-1,2-dihexadec-9-enoylglycerol -> CMP + Phosphatidylglycerophosphate dihexadec-9-enoyl  (cytosol)

13. phosphatidylglycerol phosphate phosphatase (n-C16:1), EC 3.1.3.27
   H2O + Phosphatidylglycerophosphate dihexadec-9-enoyl -> Phosphate + H+ + Phosphatidylglycerol dihexadec-9-enoyl  (cytosol)

14. Phosphatidylglycerol synthase (n-C18:0), EC 2.7.8.5
   Glycerol-3-phosphate + CDP-1,2-dioctadecanoylglycerol -> CMP + Phosphatidylglycerophosphate dioctadecanoyl  (cytosol)

15. phosphatidylglycerol phosphate phosphatase (n-C18:0), EC 3.1.3.27
   H2O + Phosphatidylglycerophosphate dioctadecanoyl -> Phosphate + H+ + Phosphatidylglycerol dioctadecanoyl  (cytosol)

16. Phosphatidylglycerol synthase (n-C18:1), EC 2.7.8.5
   Glycerol-3-phosphate + CDP-1,2-dioctadec-11-enoylglycerol -> CMP + Phosphatidylglycerophosphate dioctadec-11-enoyl  (cytosol)

17. phosphatidylglycerol phosphate phosphatase (n-C18:1), EC 3.1.3.27
   H2O + Phosphatidylglycerophosphate dioctadec-11-enoyl -> Phosphate + H+ + Phosphatidylglycerol dioctadec-11-enoyl  (cytosol)

18. isoheptadecanoyl-CDPdiacylglycerol:sn-glycerol-3-phosphate 3-phosphatidyltransferase, EC 2.7.8.5
   Glycerol-3-phosphate + CDP-1,2-diisoheptadecanoylglycerol <-> CMP + Diisoheptadecanoylphosphatidylglycerophosphate  (cytosol)

19. isoheptadecanoyl-Phosphatidylglycerophosphate phosphohydrolase, EC 3.1.3.27
   H2O + Diisoheptadecanoylphosphatidylglycerophosphate -> Phosphate + H+ + Diisoheptadecanoylphosphatidylglycerol  (cytosol)

20. anteisoheptadecanoyl-CDPdiacylglycerol:sn-glycerol-3-phosphate 3-phosphatidyltransferase, EC 2.7.8.5
   Glycerol-3-phosphate + CDP-1,2-dianteisoheptadecanoylglycerol <-> CMP + Dianteisoheptadecanoylphosphatidylglycerophosphate  (cytosol)

21. anteisoheptadecanoyl-Phosphatidylglycerophosphate phosphohydrolase, EC 3.1.3.27
   H2O + Dianteisoheptadecanoylphosphatidylglycerophosphate -> Phosphate + H+ + Dianteisoheptadecanoylphosphatidylglycerol  (cytosol)

22. isotetradecanoyl-CDPdiacylglycerol:sn-glycerol-3-phosphate 3-phosphatidyltransferase, EC 2.7.8.5
   Glycerol-3-phosphate + CDP-1,2-diisotetradecanoylglycerol <-> CMP + Diisotetradecanoylphosphatidylglycerophosphate  (cytosol)

23. isotetradecanoyl-Phosphatidylglycerophosphate phosphohydrolase, EC 3.1.3.27
   H2O + Diisotetradecanoylphosphatidylglycerophosphate -> Phosphate + H+ + Diisotetradecanoylphosphatidylglycerol  (cytosol)

24. isopentadecanoyl-CDPdiacylglycerol:sn-glycerol-3-phosphate 3-phosphatidyltransferase, EC 2.7.8.5
   Glycerol-3-phosphate + CDP-1,2-diisopentadecanoylglycerol <-> CMP + Diisopentadecanoylphosphatidylglycerophosphate  (cytosol)

25. isopentadecanoyl-Phosphatidylglycerophosphate phosphohydrolase, EC 3.1.3.27
   H2O + Diisopentadecanoylphosphatidylglycerophosphate -> Phosphate + H+ + Diisopentadecanoylphosphatidylglycerol  (cytosol)

26. anteisopentadecanoyl-CDPdiacylglycerol:sn-glycerol-3-phosphate 3-phosphatidyltransferase, EC 2.7.8.5
   Glycerol-3-phosphate + CDP-1,2-dianteisopentadecanoylglycerol <-> CMP + Dianteisopentadecanoylphosphatidylglycerophosphate  (cytosol)

27. anteisopentadecanoyl-Phosphatidylglycerophosphate phosphohydrolase, EC 3.1.3.27
   H2O + Dianteisopentadecanoylphosphatidylglycerophosphate -> Phosphate + H+ + Dianteisopentadecanoylphosphatidylglycerol  (cytosol)

28. isohexadecanoyl-CDPdiacylglycerol:sn-glycerol-3-phosphate 3-phosphatidyltransferase, EC 2.7.8.5
   Glycerol-3-phosphate + CDP-1,2-diisohexadecanoylglycerol <-> CMP + Diisohexadecanoylphosphatidylglycerophosphate  (cytosol)

29. isohexadecanoyl-Phosphatidylglycerophosphate phosphohydrolase, EC 3.1.3.27
   H2O + Diisohexadecanoylphosphatidylglycerophosphate -> Phosphate + H+ + Diisohexadecanoylphosphatidylglycerol  (cytosol)

30. PGP phosphatase, EC 3.1.3.27
   H2O + phosphatidylglycerolphosphate (1-oleoyl, 2-palmitoyl) -> Phosphate + (2S)-2,3-dihydroxypropyl (2R)-2-(hexadecanoyloxy)-3-[(9Z)-octadec-9-enoyloxy]propyl phosphate  (cytosol)

31. phosphatidylglycerol phosphatase, EC 3.1.3.27
   H2O + phosphatidylglycerolphosphate (1,2-di-stearoyl) -> Phosphate + phosphatidylglycerol (dioctadecanoyl, n-C18:0)  (cytosol)

32. phosphatidylglycerol phosphatase, EC 3.1.3.27
   H2O + 1,2-dipalmitoyl-phosphatidylglycerol-phosphate -> Phosphate + (2R)-2,3-bis(hexadecanoyloxy)propyl (2S)-2,3-dihydroxypropyl phosphate  (cytosol)

33. phosphatidylglycerol phosphatase, EC 3.1.3.27
   H2O + Phosphatidylglycerophosphate (dihexadec-9-enoyl, n-C16:1) -> Phosphate + phosphatidylglycerol (dihexadec-9-enoyl, n-C16:1)  (cytosol)